One subsystem of AGORA2 Streptococcus mutans KK23, a genome-scale metabolic model of Streptococcus mutans KK23, version 2.01: 18 reactions and 3 genes.

reaction | equation | compartment | EC | gene rule | PMID
Hydrolysis of L-alanyl-L-aspartate | L-alanyl-L-aspartate + H2O <-> L-alanine + L-aspartate | cytosol | 3.4.11.23 | (WP_002262966.1 or D818_RS06725) or D818_RS08005 | -
Hydrolysis of L-alanyl-L-glutamine | L-alanyl-L-glutamine + H2O <-> L-alanine + L-glutamine | cytosol | 3.4.11.23 | (WP_002262966.1 or D818_RS06725) or D818_RS08005 | -
Hydrolysis of L-alanyl-L-glutamate | L-alanyl-L-glutamate + H2O <-> L-alanine + L-glutamate | cytosol | 3.4.11.23 | (D818_RS06725 or WP_002262966.1) or D818_RS08005 | -
Hydrolysis of L-alanylglycine | L-alanylglycine + H2O <-> L-alanine + Glycine | cytosol | 3.4.11.23 | (WP_002262966.1 or D818_RS06725) or D818_RS08005 | -
Hydrolysis of L-alanyl-L-histidine | L-alanyl-L-histidine + H2O <-> L-alanine + L-histidine | cytosol | 3.4.11.23 | (D818_RS06725 or WP_002262966.1) or D818_RS08005 | -
Hydrolysis of L-alanyl-L-leucine | L-alanyl-L-leucine + H2O <-> L-alanine + L-leucine | cytosol | 3.4.11.23 | (WP_002262966.1 or D818_RS06725) or D818_RS08005 | -
Hydrolysis of L-alanyl-L-threonine | L-alanyl-L-threonine + H2O <-> L-alanine + L-threonine | cytosol | 3.4.11.23 | (D818_RS06725 or WP_002262966.1) or D818_RS08005 | -
Hydrolysis of L-methionyl-L-alanine | H2O + L-methionyl-L-alanine <-> L-alanine + L-methionine | cytosol | 3.4.11.23 | (D818_RS06725 or WP_002262966.1) or D818_RS08005 | -
Hydrolysis of Glycyl-L-methionine | Glycyl-L-methionine + H2O <-> Glycine + L-methionine | cytosol | 3.4.11.23 | (D818_RS06725 or WP_002262966.1) or D818_RS08005 | -
Hydrolysis of Glycyl-L-asparagine | Glycyl-L-asparagine + H2O <-> L-asparagine + Glycine | cytosol | 3.4.11.23 | (D818_RS06725 or WP_002262966.1) or D818_RS08005 | -
Hydrolysis of Glycyl-L-aspartate | Glycyl-L-aspartate + H2O <-> L-aspartate + Glycine | cytosol | 3.4.11.23 | (D818_RS06725 or WP_002262966.1) or D818_RS08005 | -
Hydrolysis of Glycyl-L-glutamine | Glycyl-L-glutamine + H2O <-> L-glutamine + Glycine | cytosol | 3.4.11.23 | (WP_002262966.1 or D818_RS06725) or D818_RS08005 | -
Hydrolysis of Glycyl-L-glutamate | Glycyl-L-glutamate + H2O <-> L-glutamate + Glycine | cytosol | 3.4.11.23 | (D818_RS06725 or WP_002262966.1) or D818_RS08005 | -
Hydrolysis of Glycylleucine | Glycylleucine + H2O <-> Glycine + L-leucine | cytosol | 3.4.11.2 | (WP_002262966.1 or D818_RS06725) or D818_RS08005 | -
Hydrolysis of Glycylphenylalanine | Glycylphenylalanine + H2O <-> Glycine + L-phenylalanine | cytosol | 3.4.11.2 | (WP_002262966.1 or D818_RS06725) or D818_RS08005 | -
Hydrolysis of Prolylglycine | Glycylproline + H2O <-> Glycine + L-proline | cytosol | 3.4.13.18 | (D818_RS06725 or WP_002262966.1) or D818_RS08005 | -
Hydrolysis of Glycyl-L-tyrosine | Glycyl-L-tyrosine + H2O <-> Glycine + L-tyrosine | cytosol | 3.4.11.23 | (WP_002262966.1 or D818_RS06725) or D818_RS08005 | -
Gly-Cys aminopeptidase | Gly-Cys + H2O -> L-cysteine + Glycine | cytosol | - | (D818_RS06725 or WP_002262966.1) or D818_RS08005 | -

Subsystem: Peptide metabolism